425941.89 (emmamglass/ProbioticsAndWomensHealth): Vitamin B6 metabolism
Organism: Hoylesella nanceiensis
7 reactions and 4 genes.
The model file names no subsystems; reactions are grouped by the subsystem or pathway that their identifiers have in BiGG, VMH, KEGG or MetaCyc, so a group may be only a fragment of its pathway.
The model names genes by KEGG entries, such as pro:HMPREF0669_01298. These are probably homologs, not this organism's own genes.

1. O-Phospho-4-hydroxy-L-threonine:2-oxoglutarate aminotransferase, EC 2.6.1.52
   4-(Phosphonooxy)-threonine + 2-Oxoglutarate <=> 2-Oxo-3-hydroxy-4-phosphobutanoate + L-Glutamate  (cytosol)
   Genes: pro:HMPREF0669_01298

2. NAD-dependent threonine 4-phosphate dehydrogenase, EC 1.1.1.262
   NAD + 4-(Phosphonooxy)-threonine <=> 2-Amino-3-oxo-4-phosphonooxybutyrate + NADH + H+  (cytosol)
   Genes: pro:HMPREF0669_00511

3. rxn05116
   H+ + 2-Amino-3-oxo-4-phosphonooxybutyrate => 3-Amino-2-oxopropyl phosphate + CO2  (cytosol)
   Genes: pro:HMPREF0669_00511

4. pyridoxine 5'-phosphate synthase, EC 2.6.99.2
   3-Amino-2-oxopropyl phosphate + 1-deoxy-D-xylulose5-phosphate => Pyridoxine phosphate + 2 H2O + Phosphate + H+  (cytosol)
   Genes: thet:F1847_02130

5. 2.7.1.35 (Plastidal), EC 2.7.1.-
   Pyridoxol + ATP <=> ADP + H+ + Pyridoxine phosphate  (cytosol)
   Genes: pro:HMPREF0669_00693

6. Rxnbwi-11.D, EC 2.7.1.35
   Pyridoxal + ATP <=> Pyridoxal phosphate + ADP + H+  (cytosol)
   Genes: pro:HMPREF0669_00693

7. 2.7.1.35 (Plastidal)
   PM + ATP <=> Pyridoxamine phosphate + ADP + H+  (cytosol)
   Genes: pro:HMPREF0669_00693

Genes: pro:HMPREF0669_01298, pro:HMPREF0669_00511, thet:F1847_02130, pro:HMPREF0669_00693